Histidine metabolism in an organism or community that the file does not name
Subsystem of Lactobacillus_SEED_model (SizheQiu/LbPtEPS), a genome-scale metabolic model of an organism or community that the file does not name. It holds 15 reactions and 15 genes.
The model file names no subsystems; reactions are grouped by the subsystem or pathway that their identifiers have in BiGG, VMH, KEGG or MetaCyc, so a group may be only a fragment of its pathway.

1. 5-Amino-2-oxopentanoate:2-oxoglutarate aminotransferase, EC 2.6.1.9
   2-Oxoglutarate + L-histidinol-phosphate <-> L-Glutamate + imidazole acetol-phosphate  (cytosol_0)
   Genes: 1_2152 and unknown gene

2. N-Formimino-L-glutamate formiminohydrolase, EC 3.5.3.8
   L-Glutamate + Formamide -> H2O + N-Formimino-L-glutamate  (cytosol_0)
   Genes: 1_2279

3. 5-Formiminotetrahydrofolate:L-glutamate N-formiminotransferase, EC 2.1.2.5
   L-Glutamate + 5-Formiminotetrahydrofolate <-> Tetrahydrofolate + N-Formimino-L-glutamate  (cytosol_0)
   Genes: 1_1384

4. 1 5 phospho D ribosyl ATP diphosphate phospho alpha D ribosyl transferase, EC 2.4.2.17
   ATP + PRPP -> PPi + H+ + Phosphoribosyl-ATP  (cytosol_0)
   Genes: unknown gene and 1_2161

5. Phosphoribosyl-ATP pyrophosphohydrolase, EC 3.6.1.31
   H2O + Phosphoribosyl-ATP -> PPi + 2 H+ + Phosphoribosyl-AMP  (cytosol_0)
   Genes: 1_2154 and 1_2153

6. 1-(5-phospho-D-ribosyl)-AMP 1,6-hydrolase, EC 3.5.4.19
   H2O + Phosphoribosyl-AMP <-> phosphoribosylformiminoaicar-phosphate  (cytosol_0)
   Genes: 1_2153 and 1_2154

7. N 5 Phospho D ribosylformimino 5 amino 1 5 phospho D ribosyl 4 imidazolecarboxamide ketol isomerase, EC 5.3.1.16
   H+ + phosphoribosylformiminoaicar-phosphate <-> phosphoribulosylformimino-AICAR-phosphate  (cytosol_0)
   Genes: 1_2156

8. Imidazole-glycerol-3-phosphate synthase, EC 2.4.2.-, 4.1.3.-, 4.3.2.10
   L-Glutamine + phosphoribulosylformimino-AICAR-phosphate -> L-Glutamate + 2 H+ + D-erythro-imidazol-glycerol-phosphate + AICAR  (cytosol_0)
   Genes: unknown gene and 1_2155

9. D-erythro-1-(Imidazol-4-yl)glycerol 3-phosphate hydro-lyase, EC 4.2.1.19
   D-erythro-imidazol-glycerol-phosphate -> H2O + imidazole acetol-phosphate  (cytosol_0)
   Genes: 1_2158 or 1_216

10. L-Histidinol-phosphate phosphohydrolase, EC 3.1.3.15
   H2O + L-histidinol-phosphate -> Phosphate + L-Histidinol  (cytosol_0)
   Genes: 1_2162

11. L-Histidinol:NAD+ oxidoreductase, EC 1.1.1.23
   NAD + L-Histidinol <-> NADH + H+ + L-Histidinal  (cytosol_0)
   Genes: 1_2159 or 1_2159

12. L-Histidinal:NAD+ oxidoreductase, EC 1.1.1.23
   H2O + NAD + L-Histidinal -> NADH + 2 H+ + L-Histidine  (cytosol_0)
   Genes: 1_2159 or 1_2159

13. beta-Alanyl-N(pai)-methyl-L-histidine hydrolase, EC 3.4.13.20, 3.4.13.5
   H2O + Anserine <-> beta-Alanine + 1-Methylhistidine  (cytosol_0)
   Genes: 1_1923

14. N-Formyl-L-aspartate amidohydrolase, EC 3.5.1.15, 3.5.1.8
   H2O + N-Formyl-L-aspartate <-> L-Aspartate + Formate  (cytosol_0)
   Genes: 1_2198

15. Imidazole acetaldehyde:NAD+ oxidoreductase, EC 1.2.1.3
   H2O + NAD + Imidazole acetaldehyde -> NADH + 2 H+ + 4-Imidazoleacetate  (cytosol_0)
   Genes: 1_42

Genes: 1_2152, 1_2161, 1_2162, 1_2159, 1_2153, 1_2154, 1_1923, 1_2156, 1_2198, 1_2155, 1_42, 1_2279, 1_2158, 1_216, 1_1384